Lactobacillus rhamnosus strain Lrh19 (Tjmoutinho/Lactobacillus): Citrate cycle (TCA cycle)
Organism: Lacticaseibacillus rhamnosus
3 reactions and 2 genes.
The model file names no subsystems; reactions are grouped by the subsystem or pathway that their identifiers have in BiGG, VMH, KEGG or MetaCyc, so a group may be only a fragment of its pathway.

1. (S)-malate hydro-lyase (fumarate-forming) (rxn00799_c), EC 4.2.1.2
   L-Malate <-> H2O + Fumarate  (cytosol)
   Genes: 47715_._146_._peg_._1438

2. 3-Carboxy-1-hydroxypropyl-ThPP:lipoamde (rxn02376_c), EC 1.2.4.2
   Lipoamide + 3-Carboxy-1-hydroxypropyl-ThPP <-> TPP + S-Succinyldihydrolipoamide  (cytosol)
   Genes: 47715_._146_._peg_._1829

3. 2-Oxoglutarate:Thiamin diphosphate 2-oxidoreductase(decarboxylating (rxn00441_c), EC 1.2.4.2
   2-Oxoglutarate + TPP + H+ -> CO2 + 3-Carboxy-1-hydroxypropyl-ThPP  (cytosol)
   Genes: 47715_._146_._peg_._1829

Genes: 47715_._146_._peg_._1829, 47715_._146_._peg_._1438